S54_minglc_871_04-11-2021 (andreas-wagner-uzh/community-assembly-2022): Fatty acid elongation
Organism: an organism or community that the file does not name
4 reactions.
The model file names no subsystems; reactions are grouped by the subsystem or pathway that their identifiers have in BiGG, VMH, KEGG or MetaCyc, so a group may be only a fragment of its pathway.

- NADPH + H+ + (2E)-Decenoyl-CoA → NADP + Decanoyl-CoA in the cytosol. trans-Dec-2-enoyl-CoA reductase, no gene assigned.
- NADPH + H+ + (2E)-Tetradecenoyl-CoA → NADP + tdcoa in the cytosol. trans-Tetradec-2-enoyl-CoA reductase, no gene assigned.
- NADPH + H+ + hdcoa → NADP + Palmitoyl-CoA in the cytosol. trans-Hexadec-2-enoyl-CoA reductase, no gene assigned.
- NADPH + H+ + dd2coa → NADP + ddcacoa in the cytosol. trans-Dodec-2-enoyl-CoA reductase, no gene assigned.